One subsystem of 1307442.5 (emmamglass/Bacterial_Pathogens_GENRE_Database), a genome-scale metabolic model of Fusobacterium hwasookii ChDC F174: 9 reactions and 3 genes.
The model file names no subsystems; reactions are grouped by the subsystem or pathway that their identifiers have in BiGG, VMH, KEGG or MetaCyc, so a group may be only a fragment of its pathway.
Gene identifiers with a prefix, such as phs:C2L64_40515, appear to be sequence matches in KEGG and can belong to other species.

- 2,4,6-Trichlorophenol + 2 NADH + O2 + H+ <=> 2,6-Dichlorohydroquinone + H2O + 2 NAD + Cl- in the cytosol. rxn03749 (EC 1.14.13.-), encoded by phs:C2L64_40515.
- 2,5-Dichlorohydroquinone + 2 NADH + O2 + H+ <=> Cl- + 5-Chloro-1,2,4-trihydroxybenzene + H2O + 2 NAD in the cytosol. rxn03746 (EC 1.14.13.-), encoded by phs:C2L64_40515.
- 2,4,5-Trichlorophenol + 2 NADH + O2 + 2 H+ <=> H2O + 2 NAD + Cl- + 2,5-Dichlorohydroquinone in the cytosol. rxn03747 (EC 1.14.13.-), encoded by phs:C2L64_40515.
- 3-Chloro-cis,cis-muconate + H+ <=> Protoanemonin + CO2 + Cl- in the cytosol. rxn03691 (EC 5.5.1.1), encoded by rer:RER_54220.
- Protoanemonin + H2O <=> cis-Acetylacrylate + H+ in the cytosol. Protoanemonin lactonohydrolase (EC 3.1.1.45), encoded by llu:AKJ09_01258.
- trans-4-Carboxymethylenebut-2-en-4-olide + H2O <=> Maleylacetate + H+ in the cytosol. 4-carboxymethylenebut-2-en-4-olide lactonohydrolase (EC 3.1.1.45), encoded by llu:AKJ09_01258.
- 4-Carboxymethylenebut-2-en-4-olide + H2O <=> H+ + Maleylacetate in the cytosol. 4-Carboxymethylenebut-2-en-4-olide lactonohydrolase (EC 3.1.1.45), encoded by llu:AKJ09_01258.
- 2,5-Dichloro-carboxymethylenebut-2-en-4-olide + H2O => 2,5-Dichloro-4-oxohex-2-enedioate + H+ in the cytosol. 4-carboxymethylenebut-2-en-4-olide lactonohydrolase (EC 3.1.1.45), encoded by llu:AKJ09_01258.
- 2,3,5-Trichlorodienelactone + H2O => 2,3,5-Trichloromaleylacetate + H+ in the cytosol. 2,3,5-trichlorodienelactone lactonohydrolase (EC 3.1.1.45), encoded by llu:AKJ09_01258.

Genes: phs:C2L64_40515, llu:AKJ09_01258, rer:RER_54220

Subsystem: Chlorocyclohexane and chlorobenzene degradation